AGORA2 Bacillus cereus BAG4X2 1: N-glycan degradation
Organism: Bacillus cereus BAG4X2 1
5 reactions and 6 genes.

1. CMP-N-acetylneuraminate:alpha-N-acetylneuraminyl-2,3-beta-D-galactoside alpha-2,8-N-acetylneuraminyltransferase (ANANBGANANT)
   CMP-N-acetyl-beta-neuraminate(2-) + alpha-N-acetylneuraminosyl-(2->3)-beta-D-galactosyl-(1->4)-beta-D-glucosylceramide(1-) <=> CMP + GD3 + H+  (cytosol)
   Genes: IEA_RS07155

2. CMP-N-acetylneuraminate:alpha-N-acetylneuraminyl-2,3-beta-D-galactoside alpha-2,8-N-acetylneuraminyltransferase (ANANGAANT)
   alpha-N-Acetylneuraminyl-2,3-beta-D-galactosyl-R + CMP-N-acetyl-beta-neuraminate(2-) <=> alpha-N-Acetylneuraminyl-2,8-alpha-N-acetylneuraminyl-2,3-beta-D- galactosyl-R + CMP + H+  (cytosol)
   Genes: IEA_RS07155

3. Acylneuraminyl hydrolase (ANH)
   N-acetylneuraminate + GT1b <=> GQ1 + H2O  (cytosol)
   Genes: IEA_RS22310 or IEA_RS12970

4. Acylneuraminyl hydrolase (ANMNLH)
   N-acetylneuraminate + D-galactosyl-N-acylsphingosine + H+ <=> N-Acetylneuraminyl-Galactosylceramide + H2O  (cytosol)
   Genes: IEA_RS12970 or IEA_RS22310

5. D-Galactosyl-N-acetyl-D-galactosaminyl-(N-acetylneuraminyl)-D- galactosyl-D-glucosylceramide galactohydrolase (GAGDGGCGH)
   ganglioside GM1 + H2O <=> N-Acetyl-D-galactosaminyl-1,4-beta-N-acetylneuraminyl-2,3-alpha-D- galactosyl-1,4-beta-D-glucosylceramide + D-Galactose  (cytosol)
   Genes: IEA_RS24025 or IEA_RS24060 or IEA_RS16850